One subsystem of AGORA2 Clostridioides difficile 70 100 2010, a genome-scale metabolic model of Clostridioides difficile 70 100 2010, version 2.01: 4 reactions and 6 genes.

1. Biotin-amide amidohydrolase
   Biotin amide + H2O <-> Biotin + Ammonium  (cytosol)
   Genes: HMPREF9945_RS12355 or WP_003435913.1

2. biotin-carboxyl-carrier-protein:carbon-dioxide ligase (ADP-forming)
   Holocarboxylase (biotin covalent bound to Lys residue of apoC) + ATP + Bicarbonate -> ADP + Carboxybiotin-carboxyl-carrier protein + H+ + phosphate  (cytosol)
   Genes: HMPREF9945_RS14010 and unknown gene and HMPREF9945_RS14880 and HMPREF9945_RS14015

3. Biotinidase (Biotin), EC 3.5.1.12
   Biocytin + H2O -> Biotin + L-lysine  (cytosol)
   Genes: HMPREF9945_RS12355 or WP_003435913.1

4. Biotin synthase, EC 2.8.1.6
   S-Adenosyl-L-methionine + Dethiobiotin + Sulfur -> Biotin + 5-Deoxyadenosine + H+ + L-methionine  (cytosol)
   Genes: 1002369.4.1123.peg

Genes: HMPREF9945_RS12355, WP_003435913.1, HMPREF9945_RS14010, HMPREF9945_RS14880, HMPREF9945_RS14015, 1002369.4.1123.peg

Subsystem: Biotin metabolism